Lactobacillus vini DSM 20605 (Tjmoutinho/Lactobacillus): superpathway of chorismate metabolism
Organism: Liquorilactobacillus vini DSM 20605
3 reactions and 1 gene.
The model file names no subsystems; reactions are grouped by the subsystem or pathway that their identifiers have in BiGG, VMH, KEGG or MetaCyc, so a group may be only a fragment of its pathway.

1. GTP 7,8-8,9-dihydrolase (rxn00299_c), EC 3.5.4.16
   H2O + GTP => Formate + H+ + 7,8-Dihydroneopterin 3'-triphosphate  (cytosol)
   Genes: 1133569_._3_._peg_._1943

2. 1,4-dihydroxy-2-naphthoate octaprenyltransferase (rxn08333_c), EC 2.5.1.74
   1-4-Dihydroxy-2-naphthoate + Farnesylfarnesylgeraniol => CO2 + PPi + 2-Demethylmenaquinol 8  (cytosol)

3. S-adenosylmethione:2-demthylmenaquinole methyltransferase (menaquinone 8) (rxn08130_c), EC 2.1.1.163
   S-Adenosyl-L-methionine + 2-Demethylmenaquinol 8 => S-Adenosyl-homocysteine + H+ + Menaquinol 8  (cytosol)